# Ubiquinone and other terpenoid-quinone biosynthesis - Chlamydia pecorum E58
KEGG pathway cpm00130
Organism: Chlamydia pecorum E58 (Prokaryotes > Bacteria > Chlamydiota > Chlamydia)
Genes are placed on KEGG's reference pathway by orthology. The organism may not use every step.
Class: Metabolism > Metabolism of cofactors and vitamins

Ubiquinone (UQ), also called coenzyme Q, and plastoquinone (PQ) are electron carriers in oxidative phosphorylation and photosynthesis, respectively. The quinoid nucleus of ubiquinone is derived from the shikimate pathway; 4-hydroxybenzoate is directly formed from chorismate in bacteria, while it can be formed from either chorismate or tyrosine in yeast. The following biosynthesis of terpenoid moiety involves reactions of prenylation, decarboxylation, and three hydroxylations alternating with three methylations. The order of these reactions are somewhat different between bacteria and yeast. Phylloquinone (vitamin K1), menaquinone (vitamin K2), and tocopherol (vitamin E) are fat-soluble vitamins. Phylloquinone is a compound present in all photosynthetic plants serving as a cofactor for photosystem I-mediated electron transport. Menaquinone is an obligatory component of the electron-transfer pathway in bacteria.

## Reactions
* 4-Hydroxybenzoate + all-trans-Polyprenyl diphosphate => 4-Hydroxy-3-polyprenylbenzoate. all-trans-Polyprenyl diphosphate + 4-Hydroxybenzoate <=> 4-Hydroxy-3-polyprenylbenzoate + Diphosphate (R05000, EC 2.5.1.39). Catalysed by 4-hydroxybenzoate polyprenyltransferase: G5S_0875.
* 2-Methoxy-6-all-trans-polyprenyl-1,4-benzoquinol => 5-Methoxy-2-methyl-3-(all-trans-polyprenyl)benzene-1,4-diol. S-Adenosyl-L-methionine + 2-Methoxy-6-all-trans-polyprenyl-1,4-benzoquinol <=> S-Adenosyl-L-homocysteine + 5-Methoxy-2-methyl-3-(all-trans-polyprenyl)benzene-1,4-diol (R09737, EC 2.1.1.201). Catalysed by demethylmenaquinone methyltransferase / 2-methoxy-6-polyprenyl-1,4-benzoquinol methylase: G5S_0556.
* Demethylmenaquinol => Menaquinol. Demethylmenaquinol + S-Adenosyl-L-methionine <=> Menaquinol + S-Adenosyl-L-homocysteine (R09736, EC 2.1.1.163). Catalysed by demethylmenaquinone methyltransferase / 2-methoxy-6-polyprenyl-1,4-benzoquinol methylase: G5S_0556.
* 4-Hydroxy-3-polyprenylbenzoate => 2-Polyprenylphenol. 2-Polyprenylphenol + CO2 <=> 4-Hydroxy-3-polyprenylbenzoate (R04985, EC 4.1.1.98). Catalysed by flavin prenyltransferase: G5S_0876.
* 3-[(1-Carboxyvinyl)oxy]benzoate => 6-Amino-6-deoxyfutalosine. S-Adenosyl-L-methionine + 3-[(1-Carboxyvinyl)oxy]benzoate + H2O <=> 6-Amino-6-deoxyfutalosine + L-Methionine + HCO3- (R10667, EC 2.5.1.120). Catalysed by aminodeoxyfutalosine synthase: G5S_0559.
* Dehypoxanthine futalosine => Cyclic dehypoxanthine futalosine. Dehypoxanthine futalosine + S-Adenosyl-L-methionine <=> Cyclic dehypoxanthine futalosine + 5'-Deoxyadenosine + L-Methionine (R08588, EC 1.21.98.1). Catalysed by cyclic dehypoxanthinyl futalosine synthase: G5S_0121.
* 2-Polyprenyl-6-methoxy-1,4-benzoquinone + S-Adenosyl-L-methionine <=> 2-Polyprenyl-3-methyl-6-methoxy-1,4-benzoquinone + S-Adenosyl-L-homocysteine (R08774). Catalysed by demethylmenaquinone methyltransferase / 2-methoxy-6-polyprenyl-1,4-benzoquinol methylase: G5S_0556.

## Compounds on the reference map, across all species
L-Tyrosine; 4-Hydroxybenzoate; p-Coumaroyl-CoA; Chorismate; Geranyl diphosphate; Geranylgeranyl diphosphate; Ubiquinone; trans-Cinnamate; Homogentisate; 4-Coumarate; Menaquinone; Isochorismate; 3-(4-Hydroxyphenyl)pyruvate; all-trans-Hexaprenyl diphosphate; Ubiquinone-9; Phylloquinone; alpha-Tocopherol; gamma-Tocopherol; 2-Succinylbenzoate; 4-Hydroxybenzoyl-CoA; 2-Succinylbenzoyl-CoA; Phylloquinol; 1,4-Dihydroxy-2-naphthoate; 3-(4-Hydroxyphenyl)lactate; 3-Nonaprenyl-4-hydroxybenzoate; 4-(beta-D-Glucosyloxy)benzoate; all-trans-Nonaprenyl diphosphate; all-trans-Octaprenyl diphosphate; 3-Hexaprenyl-4,5-dihydroxybenzoate; 3-Hexaprenyl-4-hydroxy-5-methoxybenzoate; Phytyl diphosphate; 2-Hexaprenyl-6-methoxyphenol; 2-Hexaprenyl-6-methoxy-1,4-benzoquinone; 2-Hexaprenyl-3-methyl-6-methoxy-1,4-benzoquinone; 2-Hexaprenyl-3-methyl-5-hydroxy-6-methoxy-1,4-benzoquinone; 2-Polyprenylphenol; 3-Octaprenyl-4-hydroxybenzoate; 2-Octaprenylphenol; 2-Octaprenyl-6-hydroxyphenol; 2-Octaprenyl-6-methoxyphenol; 2-Octaprenyl-6-methoxy-1,4-benzoquinone; 2-Octaprenyl-3-methyl-6-methoxy-1,4-benzoquinone; 2-Octaprenyl-3-methyl-5-hydroxy-6-methoxy-1,4-benzoquinone; (1R,6R)-6-Hydroxy-2-succinylcyclohexa-2,4-diene-1-carboxylate; 2-Demethylmenaquinone; Menaquinol; all-trans-Polyprenyl diphosphate; 4-Hydroxy-3-polyprenylbenzoate; Vitamin K1 epoxide; Spirodilactone; Geranylhydroquinone; 2-Phytyl-1,4-naphthoquinone; 3-Hexaprenyl-4-hydroxybenzoate; delta-Tocopherol; beta-Tocopherol; alpha-Tocotrienol; beta-Tocotrienol; gamma-Tocotrienol; delta-Tocotrienol; 1,4-Dihydroxy-2-naphthoyl-CoA; 2-Methyl-6-phytylquinol; 2,3-Dimethyl-5-phytylquinol; 2-Succinyl-5-enolpyruvyl-6-hydroxy-3-cyclohexene-1-carboxylate; Plastoquinol-9; Futalosine; Dehypoxanthine futalosine; Cyclic dehypoxanthine futalosine; 1,4-Dihydroxy-6-naphthoate; Shikonin; all-trans-Decaprenyl diphosphate; 2-Polyprenyl-6-hydroxyphenol; 2-Polyprenyl-6-methoxyphenol; 3,4-Dihydroxy-5-polyprenylbenzoate; 3-Methoxy-4-hydroxy-5-polyprenylbenzoate; 2-Polyprenyl-6-methoxy-1,4-benzoquinone; 2-Polyprenyl-3-methyl-6-methoxy-1,4-benzoquinone; 2-Polyprenyl-3-methyl-5-hydroxy-6-methoxy-1,4-benzoquinone; Ubiquinone-6; Ubiquinone-8; 2-Methyl-6-solanyl-1,4-benzoquinol; Geranyl-hydroxybenzoate; 3''-Hydroxy-geranylhydroquinone; Deoxyshikonin; Dihydroechinofuran; Dihydroshikonofuran; 2,3-Epoxymenaquinone; 6-Geranylgeranyl-2-methylbenzene-1,4-diol; 6-Geranylgeranyl-2,3-dimethylbenzene-1,4-diol; 3-[(1-Carboxyvinyl)oxy]benzoate; 6-Amino-6-deoxyfutalosine
